Benzoate degradation I (SMP0515098)

Organism: Cetobacterium somerae ATCC BAA-474
Category: Metabolite Pathway / Metabolic
Propagated by homology from SMP0246328

Description
Benzoate, an environmental pollutant, is utilized by bacteria such as Aromatoleum aromaticum to yield energy and carbon. While the precise transport mechanisms remain under research, it is proposed that benzoate is transported across the cell membrane passively or actively via transport proteins such as permeases and porins. Benzoate is then converted to benzoyl-CoA by benzoate-CoA ligase. Benzoyl-CoA then undergoes further degradation, catalyzed by enzymes like benzoyl-CoA reductase, leading to the formation of intermediate cyclohexane compounds which are ultimately converted into central metabolites that can enter the citrate cycle for further energy generation